AGORA2 Salmonella enterica subsp enterica serovar Enteritidis str CDC 2010K 1745: Aminosugar metabolism
Organism: Salmonella enterica subsp enterica serovar Enteritidis str CDC 2010K 1745
16 reactions and 16 genes.

reaction | equation | compartment | EC | gene rule | PMID
N-Acetylglucosamine Kinase | N-acetyl-D-glucosamine + ATP → N-acetyl-D-glucosamine 6-phosphate(2-) + ADP + proton | cytosol | 2.7.1.59 | - | -
N-Acetylglucosamine-6-Phosphate Deacetylase | N-acetyl-D-glucosamine 6-phosphate(2-) + Water → Acetate + D-Glucosamine 6-phosphate | cytosol | 3.5.1.25 | SEEE1745_RS25245 | -
Glucosamine-6-Phosphate Deaminase | D-Glucosamine 6-phosphate + Water → D-Fructose 6-phosphate + Ammonium | cytosol | 3.5.99.6 | SEEE1745_RS25250 | -
Glutamine-Fructose-6-Phosphate Transaminase | D-Fructose 6-phosphate + L-glutamine → D-Glucosamine 6-phosphate + L-glutamate | cytosol | 2.6.1.16 | 886727.3.2796.peg or 886727.3.397.peg | -
N-acetylmannosamine 6-phosphate epimerase | N-acetyl-D-mannosamine 6-phosphate(2-) ⇌ N-acetyl-D-glucosamine 6-phosphate(2-) | cytosol | 5.1.3.9 | SEEE1745_RS32615 or SEEE1745_RS33860 | -
N-Acetylneuraminate lyase | N-acetylneuraminate → N-acetyl-D-mannosamine + Pyruvate | cytosol | 4.1.3.3 | SEEE1745_RS33850 | -
N-Acetyl-D-Mannosamine Kinase | N-acetyl-D-mannosamine + ATP → N-acetyl-D-mannosamine 6-phosphate(2-) + ADP + proton | cytosol | 2.7.1.60 | SEEE1745_RS33865 | -
UDP-N-acetyl-D-glucosamine 2-epimerase (Hydrolysis) | Water + UDP-N-acetyl-alpha-D-glucosamine(2-) ⇌ N-acetyl-D-mannosamine + proton + UDP | cytosol | 3.2.1.183, 5.1.3.14, 5.1.3.7 | SEEE1745_RS24905 | -
CDPglucose 4,6-hydro-lyase | CDPglucose → CDP-4-dehydro-6-deoxy-D-glucose + Water | cytosol | 4.2.1.45 | SEEE1745_RS29415 | -
Hexokinase (D-Glucosamine:ATP) | ATP + D-Glucosamine → ADP + D-Glucosamine 6-phosphate + proton | cytosol | 2.7.1.1, 2.7.1.8 | - | -
UDP-N-Acetylglucosamine Diphosphorylase | N-Acetyl-D-glucosamine 1-phosphate + proton + UTP → Diphosphate + UDP-N-acetyl-alpha-D-glucosamine(2-) | cytosol | 2.7.7.23 | 886727.3.2795_5_4.peg | -
UDP-N-acetylglucosamine 2-epimerase | UDP-N-acetyl-alpha-D-glucosamine(2-) ⇌ UDP-N-acetyl-D-mannosamine | cytosol | 5.1.3.14 | SEEE1745_RS24905 | -
UDP-N-acetyl-D-mannosamine oxidoreductase | Water + 2 Nicotinamide adenine dinucleotide + UDP-N-acetyl-D-mannosamine → 3 proton + 2 Nicotinamide adenine dinucleotide - reduced + UDP-N-acetyl-D-mannosaminouronate | cytosol | 1.1.1.336 | SEEE1745_RS24910 | -
UDP-N-Acetylglucosamine 4-Epimerase | UDP-N-acetyl-alpha-D-glucosamine(2-) ⇌ UDP-N-acetyl-D-galactosamine(2-) | cytosol | 5.1.3.7 | SEEE1745_RS39240 or (SEEE1745_RS39240 or SEEE1745_RS29425) | -
UDP-N-acetylglucosamine acyltransferase | (R)-3-Hydroxytetradecanoyl-[acyl-carrier protein] + UDP-N-acetyl-alpha-D-glucosamine(2-) ⇌ acyl carrier protein + UDP-3-O-(3-hydroxytetradecanoyl)-N-acetylglucosamine | cytosol | 2.3.1.129 | SEEE1745_RS28615 | -
UDP-N-acetylglucosamine 1-carboxyvinyltransferase (EC 2.5.1.7) | Phosphoenolpyruvate + UDP-N-acetyl-alpha-D-glucosamine(2-) ⇌ hydrogenphosphate + UDP-N-acetyl-3-O-(1-carboxyvinyl)-D-glucosamine | cytosol | 2.5.1.7 | SEEE1745_RS34010 | -

Genes: SEEE1745_RS33850, SEEE1745_RS25245, SEEE1745_RS32615, SEEE1745_RS33860, SEEE1745_RS33865, SEEE1745_RS29415, SEEE1745_RS25250, 886727.3.2796.peg, 886727.3.397.peg, SEEE1745_RS24910, SEEE1745_RS24905, SEEE1745_RS39240, SEEE1745_RS29425, SEEE1745_RS28615, SEEE1745_RS34010, 886727.3.2795_5_4.peg